AGORA2 Escherichia coli B str REL606: Tyrosine metabolism
Organism: Escherichia coli B str REL606
19 reactions and 31 genes.

- 3,4-Dihydroxymandelaldehyde + H+ + NADH <-> 3,4-Dihydroxyphenylethyleneglycol + NAD+ in the cytosol. 3, 4-Dihydroxyphenylethyleneglycol:NAD+ Oxidoreductase (EC 1.1.1.1), encoded by ECB_RS06450 or ECB_RS07615 or WP_001058802.1 or ECB_RS21995 or WP_001301151.1 or ECB_RS01485 or WP_000645220.1 or ECB_RS18240.
- 3-Hydroxyphenylacetate + H+ + NADH + O2 -> (3,4-dihydroxyphenyl)acetate + H2O + NAD+ in the cytosol. 3-Hydroxyphenylacetate,NADH:oxygen oxidoreductase (3-hydroxylating) (EC 1.14.13.3), encoded by ECB_RS22500.
- (3,4-dihydroxyphenyl)acetate + O2 -> 5-Carboxymethyl-2-hydroxymuconate semialdehyde + H+ in the cytosol. 3,4-dihydroxyphenylacetate 2,3-dioxygenase (EC 1.13.11.15), encoded by (ECB_RS22530 or WP_000516990.1) or (ECB_RS22530 or WP_000516990.1).
- 5-Carboxymethyl-2-hydroxymuconate semialdehyde + H2O + NAD+ -> 5-Carboxymethyl-2-hydroxymuconate + 2 H+ + NADH in the cytosol. 4 carboxy 2 hydroxymuconate 6 semialdehyde dehydrogenase (EC 1.1.1.312), encoded by WP_000757515.1 or ECB_RS22535.
- 5-Carboxymethyl-2-hydroxymuconate <-> 5-Carboxy-2-oxohept-3-enedioate in the cytosol. 5 carboxymethyl 2 hydroxymuconate delta isomerase (EC 5.3.3.10), encoded by ECB_RS22525.
- 5-Carboxy-2-oxohept-3-enedioate + H+ -> 2-Hydroxyhepta-2-4-dienedioate + CO2 in the cytosol. 5 carboxy 2 oxohept 3 enedioate decarboxylation (EC 4.1.1.68), encoded by ECB_RS22540.
- 2-Hydroxyhepta-2-4-dienedioate <-> 2-Oxohept-3-ene-1,7-dioate in the cytosol. 2-hydroxyhepta-2,4-diene-1,7-dioate isomerase (EC 4.1.1.68), encoded by WP_000679064.1 or ECB_RS22540.
- 2-Oxohept-3-ene-1,7-dioate + H2O -> 2,4-Dihydroxyhept-2-enedioate in the cytosol. 2-oxo-hept-3-ene-1,7-dioate hydratase (EC 4.2.1.-), encoded by ECB_RS22520 or WP_000459750.1.
- 2,4-Dihydroxyhept-2-enedioate -> Pyruvate + Succinic semialdehyde in the cytosol. 2,4-dihydroxyhept-2-ene-1,7-dioic acid aldolase (EC 4.1.2.52), encoded by ECB_RS22515 or WP_000431701.1.
- 4-hydroxyphenylacetate + H+ + NADH + O2 -> (3,4-dihydroxyphenyl)acetate + H2O + NAD+ in the cytosol. 4-hydroxyphenylacetate,nadh[c]:oxygen oxidoreductase (3-hydroxylating) (EC 1.14.13.3), encoded by ECB_RS22500.
- L-Arogenate + NAD+ <-> CO2 + NADH + L-tyrosine in the cytosol. Arogenate dehydrogenase (NAD+) (EC 1.3.1.43), encoded by 413997.3.2608_10_23.peg.
- S-Adenosyl-L-methionine + NADPH + L-tyrosine <-> 5-Deoxyadenosine + H+ + Iminoglycine + L-methionine + NADP+ + p-Cresol in the cytosol. 2-iminoacetate synthase, encoded by 413997.3.4064.peg.
- 2-Oxoglutarate + L-tyrosine <-> 3-(4-hydroxyphenyl)pyruvate + L-glutamate in the cytosol. Tyrosine Transaminase (EC 2.6.1.1, 2.6.1.5, 2.6.1.57, 2.6.1.9), encoded by 413997.3.2017_20.peg or 413997.3.4134_16.peg or 413997.3.976_21.peg.
- 3-(4-hydroxyphenyl)pyruvate + O2 -> CO2 + homogentisate in the cytosol. 4-Hydroxyphenylpyruvate:Oxygen Oxidoreductase (EC 1.13.11.27), encoded by ECB_RS21690 or ECB_RS21690.
- Maleylpyruvate <-> 3-Fumarylpyruvate in the cytosol. 3-Maleylpyruvate cis-trans-isomerase, encoded by WP_000861334.1 or WP_000969378.1.
- NAD+ + Prephenate -> 3-(4-hydroxyphenyl)pyruvate + CO2 + NADH in the cytosol. prephenate dehydrogenase (EC 1.3.1.12), encoded by 413997.3.2608_10_23.peg.
- NADP+ + Prephenate -> 3-(4-hydroxyphenyl)pyruvate + CO2 + NADPH in the cytosol. PrephenateNADP+ oxidoreductase(decarboxylating) (EC 1.3.1.13), encoded by ECB_RS13145.
- ATP + H+ + Protein tyrosine <-> Protein Tyrosine Phosphate + ADP in the cytosol. ATP:[protein]-L-tyrosine O-phosphotransferase (receptor-type), encoded by WP_000840987.1.
- H2O + O2 + Tyramine -> (4-hydroxyphenyl)acetaldehyde + Hydrogen peroxide + Ammonium in the cytosol. Tyramine:Oxygen Oxidoreductase (Deaminating) (Flavin-Containing) (Cytosol) (EC 1.4.3.21, 1.4.3.4, 1.4.9.2, 1.4.99.4), encoded by ECB_RS07215.

Genes: 413997.3.4064.peg, ECB_RS06450, ECB_RS07615, WP_001058802.1, ECB_RS21995, WP_001301151.1, ECB_RS01485, WP_000645220.1, ECB_RS18240, ECB_RS21690, ECB_RS22500, WP_000757515.1, ECB_RS22535, ECB_RS22540, ECB_RS22525, ECB_RS22515, WP_000431701.1, ECB_RS22530, WP_000516990.1, WP_000679064.1, 413997.3.2608_10_23.peg, WP_000861334.1, WP_000969378.1, ECB_RS22520, WP_000459750.1, ECB_RS13145, WP_000840987.1, ECB_RS07215, 413997.3.2017_20.peg, 413997.3.4134_16.peg, 413997.3.976_21.peg